protein N-glycosylation processing phase (yeast) in an organism or community that the file does not name
Subsystem of iHsaEC21 (MSBIDynamics/HMPV-Host-VBOF), a genome-scale metabolic model of an organism or community that the file does not name. It holds 4 reactions and 4 genes.
The model file names no subsystems; reactions are grouped by the subsystem or pathway that their identifiers have in BiGG, VMH, KEGG or MetaCyc, so a group may be only a fragment of its pathway.

1. 3.2.1.106-RXN
   Glc3Man9GlcNAc2-[protein] + H2O <=> beta-D-glucopyranose + Glc2Man9GlcNAc2-[protein]  (CCO-CYTOSOL)
   Genes: MOGS

2. RXN-18907, EC 3.2.1.207
   Glc2Man9GlcNAc2-[protein] + H2O <=> alpha-D-glucopyranose + GlcMan9GlcNAc2-[protein]  (CCO-CYTOSOL)
   Genes: PRKCSH and GANAB

3. RXN-18908, EC 3.2.1.207
   GlcMan9GlcNAc2-[protein] + H2O <=> alpha-D-glucopyranose + Man9GlcNAc2-[protein] (isomer 9A1,2,3B1,2,3)  (CCO-CYTOSOL)
   Genes: PRKCSH and GANAB

4. RXN-18909, EC 3.2.1.-
   Man9GlcNAc2-[protein] (isomer 9A1,2,3B1,2,3) + H2O <=> beta-D-mannopyranose + Man8GlcNAc2-[protein] (isomer 8A1,2,3B1,3)  (CCO-CYTOSOL)
   Genes: MAN1B1